model_spneumoniaeR6 (BioSystemsUM/biomeneco): D-Alanine metabolism
Organism: an organism or community that the file does not name
3 reactions and 3 genes.

- L-Alanine ⇌ D-Alanine in the cytoplasmic. L-Alanine<=>D-Alanine (EC 5.1.1.1), encoded by alr [spr1540].
- 2 D-Alanine + ATP → Orthophosphate + ADP + D-Alanyl-D-alanine in the cytoplasmic. ATP+2D-Alanine=>ADP+Orthophosphate+D-Alanyl-D-alanine (EC 6.3.2.4), encoded by ddl [spr1515].
- 2-Oxoglutarate + D-Alanine → Pyruvate + D-Glutamate in the cytoplasmic. D-Alanine+2-Oxoglutarate=>Pyruvate+D-Glutamate (EC 2.6.1.21), encoded by spr1818.

Genes: ddl, alr, spr1818